One subsystem of 658659.0 (lanl/friendlyNets), a genome-scale metabolic model of Erysipelotrichaceae bacterium 3_1_53: 3 reactions.
The model file names no subsystems; reactions are grouped by the subsystem or pathway that their identifiers have in BiGG, VMH, KEGG or MetaCyc, so a group may be only a fragment of its pathway.

1. RXN-9277, EC 1.14.13.-
   NADPH + O2 + H+ + 3-Octaprenyl-4-hydroxybenzoate -> 3,4-dihydroxy-5-all-trans-octaprenylbenzoate + H2O + NADP  (cytosol)

2. 3-octaprenyl-4,5-dihydroxybenzoate methyltransferase, EC 2.1.1.114
   S-Adenosyl-L-methionine + 3,4-dihydroxy-5-all-trans-octaprenylbenzoate -> S-Adenosyl-homocysteine + H+ + 3-(3,7,11,15,19,23-octamethyltetracosa-2,6,10,14,18,22-hexaenyl) -4-hydroxy-5-methoxy-benzoic acid  (cytosol)

3. RXN-9283, EC 4.1.1.-
   3-(3,7,11,15,19,23-octamethyltetracosa-2,6,10,14,18,22-hexaenyl) -4-hydroxy-5-methoxy-benzoic acid + H+ -> CO2 + 2-Octaprenyl-6-methoxyphenol  (cytosol)

Subsystem: ubiquinol-8 biosynthesis (eukaryotic)